One subsystem of Pseudomonas_mandelii (AuReMe/HoloInteract), a genome-scale metabolic model of Pseudomonas mandelii: 3 reactions and 3 genes.

- 4 H2O + GTP => 3 H+ + 2 phosphate + 2,5-diamino-6-(5-phospho-D-ribosylamino)pyrimidin-4(3H)-one + formate in the cytosol. GTP cyclohydrolase II, encoded by (K3369_RS27840) or (K3369_RS27870).
- H+ + H2O + 2,5-diamino-6-(5-phospho-D-ribosylamino)pyrimidin-4(3H)-one => 5-amino-6-(5-phospho-D-ribosylamino)uracil + ammonium in the cytosol. bifunctional diaminohydroxyphosphoribosylaminopyrimidine deaminase/5-amino-6-(5-phosphoribosylamino)uracil reductase RibD, encoded by K3369_RS27880.
- 5-amino-6-(5-phospho-D-ribosylamino)uracil + NADPH + H+ => 5-amino-6-(5-phospho-D-ribitylamino)uracil + NADP+ in the cytosol. bifunctional diaminohydroxyphosphoribosylaminopyrimidine deaminase/5-amino-6-(5-phosphoribosylamino)uracil reductase RibD, encoded by K3369_RS27880.

Genes: K3369_RS27840, K3369_RS27870, K3369_RS27880

Subsystem: toxoflavin biosynthesis